# Carbon metabolism - Bifidobacterium breve NCFB 2258
KEGG pathway bbrn01200
Organism: Bifidobacterium breve NCFB 2258 (Prokaryotes > Bacteria > Actinomycetota > Bifidobacterium)
Genes are placed on KEGG's reference pathway by orthology. The organism may not use every step.
Class: Pathway map

Carbon metabolism is the most basic aspect of life. This map presents an overall view of central carbon metabolism, where the number of carbons is shown for each compound denoted by a circle, excluding a cofactor (CoA, CoM, THF, or THMPT) that is replaced by an asterisk. The map contains carbon utilization pathways of glycolysis (map00010), pentose phosphate pathway (map00030), and citrate cycle (map00020), and six known carbon fixation pathways (map00710 and map00720) as well as some pathways of methane metabolism (map00680). The six carbon fixation pathways are: (1) reductive pentose phosphate cycle (Calvin cycle) in plants and cyanobacteria that perform oxygenic photosynthesis, (2) reductive citrate cycle in photosynthetic green sulfur bacteria and some chemolithoautotrophs, (3) 3-hydroxypropionate bi-cycle in photosynthetic green nonsulfur bacteria, two variants of 4-hydroxybutyrate pathways in Crenarchaeota called (4) hydroxypropionate-hydroxybutyrate cycle and (5) dicarboxylate-hydroxybutyrate cycle, and (6) reductive acetyl-CoA pathway in methanogenic bacteria.

Pentose phosphate pathway (Pentose phosphate cycle) (module M00004, complete in this genome)
Step 1: beta-D-Glucose 6-phosphate => D-Glucono-1,5-lactone 6-phosphate. beta-D-Glucose 6-phosphate + NADP+ <=> D-Glucono-1,5-lactone 6-phosphate + NADPH + H+ (R02736, EC 1.1.1.363, 1.1.1.49). Catalysed by glucose-6-phosphate 1-dehydrogenase: B2258_0215. Alternatively: beta-D-Glucose 6-phosphate + NAD+ <=> D-Glucono-1,5-lactone 6-phosphate + NADH + H+ (R10907, EC 1.1.1.363). Catalysed by glucose-6-phosphate 1-dehydrogenase: B2258_0215.
Step 2: D-Glucono-1,5-lactone 6-phosphate => 6-Phospho-D-gluconate. D-Glucono-1,5-lactone 6-phosphate + H2O <=> 6-Phospho-D-gluconate (R02035, EC 3.1.1.31). Catalysed by 6-phosphogluconolactonase: B2258_0213; 6-phosphogluconolactonase: B2258_0174.
Step 3: 6-Phospho-D-gluconate => D-Ribulose 5-phosphate. 6-Phospho-D-gluconate + NADP+ <=> D-Ribulose 5-phosphate + CO2 + NADPH + H+ (R01528, EC 1.1.1.44). Catalysed by 6-phosphogluconate dehydrogenase: B2258_0212. Alternatively: 6-Phospho-D-gluconate + NAD+ <=> D-Ribulose 5-phosphate + CO2 + NADH + H+ (R10221, EC 1.1.1.343). Catalysed by 6-phosphogluconate dehydrogenase: B2258_0212.
Step 4: D-Ribulose 5-phosphate <=> D-Xylulose 5-phosphate (R01529, EC 5.1.3.1). Catalysed by ribulose-phosphate 3-epimerase: B2258_1007.
Step 5: From the product of step 3: D-Ribulose 5-phosphate <=> D-Ribose 5-phosphate. D-Ribose 5-phosphate <=> D-Ribulose 5-phosphate (R01056, EC 5.3.1.6). Catalysed by ribose 5-phosphate isomerase A: B2258_1614.
Step 6: D-Ribose 5-phosphate + D-Xylulose 5-phosphate <=> Sedoheptulose 7-phosphate + D-Glyceraldehyde 3-phosphate. Sedoheptulose 7-phosphate + D-Glyceraldehyde 3-phosphate <=> D-Ribose 5-phosphate + D-Xylulose 5-phosphate (R01641, EC 2.2.1.1). Catalysed by transketolase: B2258_0968.
Step 7: Sedoheptulose 7-phosphate + D-Glyceraldehyde 3-phosphate <=> D-Erythrose 4-phosphate + D-Fructose 6-phosphate (R08575, EC 2.2.1.2). Catalysed by transaldolase: B2258_0967.
Step 8: D-Erythrose 4-phosphate + D-Xylulose 5-phosphate <=> D-Fructose 6-phosphate + D-Glyceraldehyde 3-phosphate. D-Fructose 6-phosphate + D-Glyceraldehyde 3-phosphate <=> D-Erythrose 4-phosphate + D-Xylulose 5-phosphate (R01067, EC 2.2.1.1). Catalysed by transketolase: B2258_0968.
Step 9: D-Fructose 6-phosphate <=> alpha-D-Glucose 6-phosphate. alpha-D-Glucose 6-phosphate <=> D-Fructose 6-phosphate (R13199, EC 5.3.1.9). Catalysed by glucose-6-phosphate isomerase: B2258_0377.
Step 10: alpha-D-Glucose 6-phosphate <=> beta-D-Glucose 6-phosphate (R02739, EC 5.3.1.9). Catalysed by glucose-6-phosphate isomerase: B2258_0377.

Glycolysis, core module involving three-carbon compounds (module M00002, complete in this genome)
Step 1: Glycerone phosphate <=> D-Glyceraldehyde 3-phosphate. D-Glyceraldehyde 3-phosphate <=> Glycerone phosphate (R01015, EC 5.3.1.1). Catalysed by triosephosphate isomerase (TIM): B2258_0960.
Step 2: D-Glyceraldehyde 3-phosphate <=> 3-Phospho-D-glyceroyl phosphate. D-Glyceraldehyde 3-phosphate + Orthophosphate + NAD+ <=> 3-Phospho-D-glyceroyl phosphate + NADH + H+ (R01061, EC 1.2.1.12). Catalysed by glyceraldehyde 3-phosphate dehydrogenase (phosphorylating): B2258_1208.
Step 3: 3-Phospho-D-glyceroyl phosphate <=> 3-Phospho-D-glycerate. ATP + 3-Phospho-D-glycerate <=> ADP + 3-Phospho-D-glyceroyl phosphate (R01512, EC 2.7.2.3). Catalysed by phosphoglycerate kinase: B2258_0959.
Step 4: 3-Phospho-D-glycerate <=> 2-Phospho-D-glycerate. 2-Phospho-D-glycerate <=> 3-Phospho-D-glycerate (R01518, EC 5.4.2.11). Catalysed by 2,3-bisphosphoglycerate-dependent phosphoglycerate mutase: B2258_1104, B2258_1588.
Step 5: 2-Phospho-D-glycerate <=> Phosphoenolpyruvate. 2-Phospho-D-glycerate <=> Phosphoenolpyruvate + H2O (R00658, EC 4.2.1.11). Catalysed by enolase 1/2/3: B2258_0695.
Step 6: Phosphoenolpyruvate => Pyruvate. ATP + Pyruvate <=> ADP + Phosphoenolpyruvate (R00200, EC 2.7.1.40). Catalysed by pyruvate kinase: B2258_0727.

Serine biosynthesis, glycerate-3P => serine (module M00020, complete in this genome)
Step 1: 3-Phospho-D-glycerate => 3-Phosphonooxypyruvate. 3-Phospho-D-glycerate + NAD+ <=> 3-Phosphonooxypyruvate + NADH + H+ (R01513, EC 1.1.1.95). Catalysed by D-3-phosphoglycerate dehydrogenase / 2-oxoglutarate reductase: B2258_1244.
Step 2: 3-Phosphonooxypyruvate => O-Phospho-L-serine. O-Phospho-L-serine + 2-Oxoglutarate <=> 3-Phosphonooxypyruvate + L-Glutamate (R04173, EC 2.6.1.52). Catalysed by phosphoserine aminotransferase: B2258_1584.
Step 3: O-Phospho-L-serine => L-Serine. O-Phospho-L-serine + H2O <=> L-Serine + Orthophosphate (R00582, EC 3.1.3.3). Catalysed by phosphoserine phosphatase: B2258_1368.

Citrate cycle, first carbon oxidation, oxaloacetate => 2-oxoglutarate (module M00010, complete in this genome)
Step 1: Oxaloacetate + Acetyl-CoA <=> Citrate. Citrate + CoA <=> Acetyl-CoA + H2O + Oxaloacetate (R00351, EC 2.3.3.1). Catalysed by citrate synthase: B2258_1441.
Step 2: Citrate => Isocitrate. Citrate <=> cis-Aconitate + H2O (R01325, EC 4.2.1.3). Catalysed by aconitate hydratase: B2258_1168. Then: Isocitrate <=> cis-Aconitate + H2O (R01900, EC 4.2.1.3). Catalysed by aconitate hydratase: B2258_1168. Alternatively: Citrate <=> Isocitrate (R01324, EC 4.2.1.3). Catalysed by aconitate hydratase: B2258_1168.
Step 3: Isocitrate => 2-Oxoglutarate. Isocitrate + NADP+ <=> Oxalosuccinate + NADPH + H+ (R01899, EC 1.1.1.42). Catalysed by isocitrate dehydrogenase: B2258_1079. Then: Oxalosuccinate <=> 2-Oxoglutarate + CO2 (R00268, EC 1.1.1.42). Catalysed by isocitrate dehydrogenase: B2258_1079. Alternatively: Isocitrate + NADP+ <=> 2-Oxoglutarate + CO2 + NADPH + H+ (R00267, EC 1.1.1.42). Catalysed by isocitrate dehydrogenase: B2258_1079.

Phosphate acetyltransferase-acetate kinase pathway, acetyl-CoA => acetate (module M00579, complete in this genome)
Step 1: Acetyl-CoA <=> Acetyl phosphate. Acetyl-CoA + Orthophosphate <=> CoA + Acetyl phosphate (R00230, EC 2.3.1.8). Catalysed by phosphate acetyltransferase: B2258_0743.
Step 2: Acetyl phosphate <=> Acetate. ATP + Acetate <=> ADP + Acetyl phosphate (R00315, EC 2.7.2.1). Catalysed by acetate kinase: B2258_0742.

Glycolysis (Embden-Meyerhof pathway), glucose => pyruvate (module M00001, partly present)
Step 1: alpha-D-Glucose => alpha-D-Glucose 6-phosphate. ATP + alpha-D-Glucose <=> ADP + alpha-D-Glucose 6-phosphate (R01786, EC 2.7.1.2). Catalysed by glucokinase: B2258_0139, B2258_0815, B2258_1226, B2258_1468. Alternatively: Polyphosphate + alpha-D-Glucose <=> Polyphosphate + alpha-D-Glucose 6-phosphate (R02189, EC 2.7.1.63). Catalysed by polyphosphate glucokinase: B2258_1299.
Step 2: alpha-D-Glucose 6-phosphate <=> D-Fructose 6-phosphate. Reaction R13199 (B2258_0377), as in step 9 of module M00004.
Step 3: D-Fructose 6-phosphate => D-Fructose 1,6-bisphosphate. Reaction R00756 or R05805. No gene is listed for this step.
Step 4: D-Fructose 1,6-bisphosphate <=> Glycerone phosphate + D-Glyceraldehyde 3-phosphate (R01068, EC 4.1.2.13). Catalysed by fructose-bisphosphate aldolase, class II: B2258_0084.
Step 5: Glycerone phosphate <=> D-Glyceraldehyde 3-phosphate. Reaction R01015 (B2258_0960), as in step 1 of module M00002.
Step 6: D-Glyceraldehyde 3-phosphate <=> 3-Phospho-D-glyceroyl phosphate. Reaction R01061 (B2258_1208), as in step 2 of module M00002.
Step 7: 3-Phospho-D-glyceroyl phosphate <=> 3-Phospho-D-glycerate. Reaction R01512 (B2258_0959), as in step 3 of module M00002.
Step 8: 3-Phospho-D-glycerate <=> 2-Phospho-D-glycerate. Reaction R01518 (B2258_1104, B2258_1588), as in step 4 of module M00002.
Step 9: 2-Phospho-D-glycerate <=> Phosphoenolpyruvate. Reaction R00658 (B2258_0695), as in step 5 of module M00002.
Step 10: Phosphoenolpyruvate => Pyruvate. Reaction R00200 (B2258_0727), as in step 6 of module M00002.

Further reactions
  Acetyl-CoA => Malonyl-CoA. ATP + Acetyl-CoA + HCO3- <=> ADP + Orthophosphate + Malonyl-CoA (R00742, EC 6.4.1.2). Catalysed by acetyl-CoA/propionyl-CoA/long-chain acyl-CoA carboxylase, biotin carboxylase, biotin carboxyl carrier protein: B2258_1741.
  Propanoyl-CoA => (S)-Methylmalonyl-CoA. ATP + Propanoyl-CoA + HCO3- <=> ADP + Orthophosphate + (S)-Methylmalonyl-CoA (R01859, EC 6.4.1.3). Catalysed by propionyl-CoA carboxylase beta subunit: B2258_1740; acetyl-CoA/propionyl-CoA/long-chain acyl-CoA carboxylase, biotin carboxylase, biotin carboxyl carrier protein: B2258_1741.
  Succinate <=> Fumarate. Quinone + Succinate <=> Hydroquinone + Fumarate (R02164, EC 1.3.5.1). Catalysed by succinate dehydrogenase flavoprotein subunit: B2258_0773; succinate dehydrogenase iron-sulfur subunit: B2258_0772.
  Phosphoenolpyruvate => Oxaloacetate. Orthophosphate + Oxaloacetate <=> H2O + Phosphoenolpyruvate + CO2 (R00345, EC 4.1.1.31). Catalysed by phosphoenolpyruvate carboxylase: B2258_0038.
  Succinate <=> Succinyl-CoA. ATP + Succinate + CoA <=> ADP + Orthophosphate + Succinyl-CoA (R00405, EC 6.2.1.5). Catalysed by succinyl-CoA synthetase alpha subunit: B2258_0983; succinyl-CoA synthetase beta subunit: B2258_0982.
  D-Erythrose 4-phosphate + Glycerone phosphate => Sedoheptulose 1,7-bisphosphate. Sedoheptulose 1,7-bisphosphate <=> Glycerone phosphate + D-Erythrose 4-phosphate (R01829, EC 4.1.2.13). Catalysed by fructose-bisphosphate aldolase, class II: B2258_0084.
  Glycine => Ammonia. Glycine + Tetrahydrofolate + NAD+ <=> 5,10-Methylenetetrahydrofolate + Ammonia + CO2 + NADH + H+ (R01221, EC 1.4.1.27). Catalysed by dihydrolipoyl dehydrogenase: B2258_0640; glycine cleavage system H protein: B2258_0434.
  Formate + Tetrahydrofolate => 10-Formyltetrahydrofolate. Tetrahydrofolate + Formate + ATP <=> ADP + Orthophosphate + 10-Formyltetrahydrofolate (R00943, EC 6.3.4.3). Catalysed by formate--tetrahydrofolate ligase: B2258_0168.
  10-Formyltetrahydrofolate => 5,10-Methenyltetrahydrofolate. 5,10-Methenyltetrahydrofolate + H2O <=> 10-Formyltetrahydrofolate + H+ (R01655, EC 3.5.4.9). Catalysed by methylenetetrahydrofolate dehydrogenase (NADP+) / methenyltetrahydrofolate cyclohydrolase: B2258_0722.
  5,10-Methenyltetrahydrofolate => 5,10-Methylenetetrahydrofolate. 5,10-Methylenetetrahydrofolate + NADP+ <=> 5,10-Methenyltetrahydrofolate + NADPH (R01220, EC 1.5.1.5). Catalysed by methylenetetrahydrofolate dehydrogenase (NADP+) / methenyltetrahydrofolate cyclohydrolase: B2258_0722.
  5,10-Methylenetetrahydrofolate => 5-Methyltetrahydrofolate. 5-Methyltetrahydrofolate + NAD+ <=> 5,10-Methylenetetrahydrofolate + NADH + H+ (R07168, EC 1.5.1.54). Catalysed by methylenetetrahydrofolate reductase (NADH): B2258_0934.
  Dihydrolipoylprotein => Lipoylprotein. Dihydrolipoylprotein + NAD+ <=> Lipoylprotein + NADH + H+ (R03815, EC 1.8.1.4). Catalysed by dihydrolipoyl dehydrogenase: B2258_0640.
  D-Ribose 5-phosphate <=> 5-Phospho-alpha-D-ribose 1-diphosphate. ATP + D-Ribose 5-phosphate <=> AMP + 5-Phospho-alpha-D-ribose 1-diphosphate (R01049, EC 2.7.6.1). Catalysed by ribose-phosphate pyrophosphokinase: B2258_0232, B2258_0744.
  (Z)-But-2-ene-1,2,3-tricarboxylate <=> (2S,3R)-3-Hydroxybutane-1,2,3-tricarboxylate. (2S,3R)-3-Hydroxybutane-1,2,3-tricarboxylate <=> (Z)-But-2-ene-1,2,3-tricarboxylate + H2O (R04425, EC 4.2.1.99). Catalysed by aconitate hydratase A / 2-methylisocitrate dehydratase: B2258_1168.
  Pyruvate => Acetyl-CoA. Pyruvate + CoA + NAD+ <=> Acetyl-CoA + CO2 + NADH + H+ (R00209, EC 1.2.1.104). Catalysed by dihydrolipoyl dehydrogenase: B2258_0640.
  2-Oxoglutarate => Succinyl-CoA. 2-Oxoglutarate + CoA + NAD+ <=> Succinyl-CoA + CO2 + NADH + H+ (R08549, EC 1.2.1.105). Catalysed by dihydrolipoyl dehydrogenase: B2258_0640.
  alpha-D-Glucose 6-phosphate <=> beta-D-Fructose 6-phosphate (R02740, EC 5.3.1.9). Catalysed by glucose-6-phosphate isomerase: B2258_0377.
  L-Serine => Ammonia + Pyruvate. L-Serine <=> Pyruvate + Ammonia (R00220, EC 4.3.1.17, 4.3.1.19). Catalysed by L-serine dehydratase: B2258_0700; threonine dehydratase: B2258_1869.

Modules complete in this genome
  Serine biosynthesis, glycerate-3P => serine (M00020)
  Citrate cycle, first carbon oxidation, oxaloacetate => 2-oxoglutarate (M00010)
  Glycolysis, core module involving three-carbon compounds (M00002)
  Pentose phosphate pathway (Pentose phosphate cycle) (M00004)
  PRPP biosynthesis, ribose-5P => PRPP (M00005)
  Pentose phosphate pathway, oxidative phase, glucose-6P => ribulose-5P (M00006)
  Pentose phosphate pathway, non-oxidative phase, fructose-6P => ribose-5P (M00007)
  Phosphate acetyltransferase-acetate kinase pathway, acetyl-CoA => acetate (M00579)
